EMBL GEMs Rhizobium leguminosarum bv trifolii WSM2304: Central Metabolism
Organism: Rhizobium leguminosarum bv trifolii WSM2304
4 reactions and 6 genes.
The model file names no subsystems; reactions are grouped by the subsystem or pathway that their identifiers have in BiGG, VMH, KEGG or MetaCyc, so a group may be only a fragment of its pathway.

1. Glycerol-3-phosphate dehydrogenase (FAD) (G3PD), EC 1.1.99.5
   FAD + Glycerol 3-phosphate → Dihydroxyacetone phosphate + FADH2  (cytosol)
   Genes: WP_012560086.1

2. Gamma-hydroxybutyrate dehydrogenase (NADPH) (GHBDHy), EC 1.1.1.-, 1.1.1.
   H+ + NADPH + Succinic semialdehyde ⇌ Gamma-hydroxybutyrate + NADP+  (cytosol)
   Genes: WP_012559950.1

3. Inositol 2-dehydrogenase (INS2D), EC 1.1.1.18
   Myo-Inositol + NAD+ → H+ + NADH + 2-Inosose  (cytosol)
   Genes: WP_012555309.1 or WP_012556256.1 or WP_012558615.1

4. Pyruvate,phosphate dikinase. (PPDK), EC 2.7.9.1
   ATP + Phosphate + Pyruvate → AMP + H+ + Phosphoenolpyruvate + Diphosphate  (cytosol)
   Genes: WP_012556858.1

Genes: WP_012560086.1, WP_012559950.1, WP_012555309.1, WP_012556256.1, WP_012558615.1, WP_012556858.1